One subsystem of filtered-Reactions.tbl (DriesClose/Validation-PaRMMoSaHN), a genome-scale metabolic model of an organism or community that the file does not name: 12 reactions and 1 gene.

1. ATP:2'-deoxy-5-hydroxymethylcytidine-5'-diphosphate phosphotransferase, EC 2.7.4.6
   ATP + 2'-Deoxy-5-hydroxymethylcytidine-5'-diphosphate <=> ADP + 2'-Deoxy-5-hydroxymethylcytidine-5'-triphosphate  (cytosol)
   Genes: KMAKEL_14685

2. ATP:UDP phosphotransferase, EC 2.7.4.6
   ATP + UDP <=> ADP + UTP  (cytosol)
   Genes: KMAKEL_14685

3. ATP:GDP phosphotransferase, EC 2.7.4.6
   ATP + GDP <=> ADP + GTP  (cytosol)
   Genes: KMAKEL_14685

4. ATP:nucleoside-diphosphate phosphotransferase, EC 2.7.4.6
   ATP + NDP <=> ADP + NTP  (cytosol)
   Genes: KMAKEL_14685

5. ATP:CDP phosphotransferase, EC 2.7.4.6
   ATP + CDP <=> ADP + CTP  (cytosol)
   Genes: KMAKEL_14685

6. ATP:IDP phosphotransferase, EC 2.7.4.6
   ATP + IDP <=> ADP + ITP  (cytosol)
   Genes: KMAKEL_14685

7. ATP:dADP phosphotransferase, EC 2.7.4.6
   ATP + dADP <=> ADP + dATP  (cytosol)
   Genes: KMAKEL_14685

8. ATP:dGDP phosphotransferase, EC 2.7.4.6
   ATP + dGDP <=> ADP + dGTP  (cytosol)
   Genes: KMAKEL_14685

9. ATP:dTDP phosphotransferase, EC 2.7.4.6
   ATP + dTDP <=> ADP + TTP  (cytosol)
   Genes: KMAKEL_14685

10. ATP:dCDP phosphotransferase, EC 2.7.4.6
   ATP + dCDP <=> ADP + dCTP  (cytosol)
   Genes: KMAKEL_14685

11. ATP:dUDP phosphotransferase, EC 2.7.4.6
   ATP + dUDP <=> ADP + dUTP  (cytosol)
   Genes: KMAKEL_14685

12. ATP:dIDP phosphotransferase, EC 2.7.4.6
   ATP + dIDP <=> ADP + dITP  (cytosol)
   Genes: KMAKEL_14685

Subsystem: pyrimidine deoxyribonucleotides de novo biosynthesis III